One subsystem of AGORA2 Escherichia coli P0302293 10, a genome-scale metabolic model of Escherichia coli P0302293 10, version 2.01: 23 reactions and 17 genes.

1. Carbamoyl-Phosphate Synthase (Glutamine-Hydrolysing), EC 6.3.5.5
   2 ATP + L-glutamine + Water + Bicarbonate => 2 ADP + Carbamoyl phosphate + L-glutamate + 2 proton + hydrogenphosphate  (cytosol)
   Genes: 1116079.3.492_4.peg or 1116079.3.493_1.peg

2. aspartate carbamoyltransferase, EC 2.1.3.2
   L-aspartate + Carbamoyl phosphate => N-Carbamoyl-L-aspartate + proton + hydrogenphosphate  (cytosol)
   Genes: 1116079.3.4798_5.peg

3. Dihydroorotase, EC 3.5.2.3
   (S)-dihydroorotate + Water <=> N-Carbamoyl-L-aspartate + proton  (cytosol)
   Genes: 1116079.3.1604_6.peg

4. CTP Synthase (Glutamine), EC 6.3.4.2
   ATP + L-glutamine + Water + UTP => ADP + CTP + L-glutamate + 2 proton + hydrogenphosphate  (cytosol)
   Genes: 1116079.3.3326_19.peg

5. dihydoorotic acid dehydrogenase (quinone8), EC 1.3.5.2
   (S)-dihydroorotate + Ubiquinone-8 => Orotate + Ubiquinol-8  (cytosol)
   Genes: 1116079.3.1483_7.peg

6. Orotidine-5-phosphate pyrophosphate phosphoribosyltransferase, EC 2.4.2.10
   Orotate + 5-Phospho-alpha-D-ribose 1-diphosphate => Orotidine 5-phosphate + Diphosphate  (cytosol)
   Genes: 1116079.3.4189_13.peg

7. Orotidine-5-Phosphate Decarboxylase, EC 4.1.1.23
   proton + Orotidine 5-phosphate => Carbon dioxide + UMP  (cytosol)
   Genes: 1116079.3.1903_14.peg

8. dihydroorotic acid (menaquinone-8), EC 1.3.5.2
   (S)-dihydroorotate + Menaquinone 8 => Menaquinol 8 + Orotate  (cytosol)
   Genes: 1116079.3.1483_7.peg

9. Uridine Kinase (ATP:Uridine), EC 2.7.1.213, 2.7.1.48
   ATP + Uridine => ADP + proton + UMP  (cytosol)
   Genes: ECP030229310_RS14100

10. cytidine kinase (dCTP:Cytidine), EC 2.7.1.48
   Cytidine + dCTP => CMP + dCDP + proton  (cytosol)
   Genes: ECP030229310_RS14100

11. cytidine kinase (dUTP:Cytidine), EC 2.7.1.48
   Cytidine + dUTP => CMP + dUDP + proton  (cytosol)
   Genes: ECP030229310_RS14100

12. cytidine kinase (dATP:Cytidine), EC 2.7.1.48
   Cytidine + dATP => CMP + dADP + proton  (cytosol)
   Genes: ECP030229310_RS14100

13. cytidine kinase (dGTP:Cytidine), EC 2.7.1.48
   Cytidine + dGTP => CMP + dGDP + proton  (cytosol)
   Genes: ECP030229310_RS14100

14. cytidine kinase (dTTP:Cytidine), EC 2.7.1.48
   Cytidine + dTTP => CMP + dTDP + proton  (cytosol)
   Genes: ECP030229310_RS14100

15. uridine kinase (GTP:Uridine), EC 2.7.1.48
   GTP + Uridine => GDP + proton + UMP  (cytosol)
   Genes: ECP030229310_RS14100

16. uridine kinase (ITP:Uridine), EC 2.7.1.48
   ITP(3-) + Uridine => proton + IDP(3-) + UMP  (cytosol)
   Genes: ECP030229310_RS14100

17. uridine kinase (UTP:Uridine), EC 2.7.1.48
   Uridine + UTP => proton + UDP + UMP  (cytosol)
   Genes: ECP030229310_RS14100

18. uridine kinase (dCTP:Uridine), EC 2.7.1.48
   dCTP + Uridine => dCDP + proton + UMP  (cytosol)
   Genes: ECP030229310_RS14100

19. uridine kinase (dUTP:Uridine), EC 2.7.1.48
   dUTP + Uridine => dUDP + proton + UMP  (cytosol)
   Genes: ECP030229310_RS14100

20. uridine kinase (dATP:Uridine), EC 2.7.1.48
   dATP + Uridine => dADP + proton + UMP  (cytosol)
   Genes: ECP030229310_RS14100

21. uridine kinase (dGTP:Uridine), EC 2.7.1.48
   dGTP + Uridine => dGDP + proton + UMP  (cytosol)
   Genes: ECP030229310_RS14100

22. uridine kinase (dTTP:Uridine), EC 2.7.1.48
   dTTP + Uridine => dTDP + proton + UMP  (cytosol)
   Genes: ECP030229310_RS14100

23. yUMP synthetase, EC 4.2.1.70
   alpha-D-Ribose 5-phosphate + uracil <=> Water + Pseudouridine 5-phosphate  (cytosol)
   Genes: (ECP030229310_RS15335 and ECP030229310_RS19825) or (ECP030229310_RS02980 and ECP030229310_RS14695 and ECP030229310_RS16695 and ECP030229310_RS10140 and ECP030229310_RS08805 and ECP030229310_RS09525)

Subsystem: Pyrimidine synthesis